A KEGG organism pathway
Organism: Streptococcus pyogenes SSI-1 (serotype M3) (Prokaryotes > Bacteria > Bacilli > Streptococcus)
The steps and any description are KEGG's general ones. This genome's genes are matched to them by orthology.

[Reactions]
- L-Leucine <=> 4-Methyl-2-oxopentanoate. L-Leucine + 2-Oxoglutarate <=> 4-Methyl-2-oxopentanoate + L-Glutamate (R01090, EC 2.6.1.42). Catalysed by branched-chain amino acid aminotransferase: SPs1227.
- Enzyme N6-(dihydrolipoyl)lysine => Enzyme N6-(lipoyl)lysine. Enzyme N6-(dihydrolipoyl)lysine + NAD+ <=> Enzyme N6-(lipoyl)lysine + NADH + H+ (R07618, EC 1.8.1.4). Catalysed by dihydrolipoyl dehydrogenase: SPs1189.
- Acetyl-CoA <=> Acetoacetyl-CoA. 2 Acetyl-CoA <=> CoA + Acetoacetyl-CoA (R00238, EC 2.3.1.9). Catalysed by acetyl-CoA C-acetyltransferase: SPs0110, SPs0484, SPs1484.
- Acetyl-CoA + Acetoacetyl-CoA => (S)-3-Hydroxy-3-methylglutaryl-CoA. (S)-3-Hydroxy-3-methylglutaryl-CoA + CoA <=> Acetyl-CoA + H2O + Acetoacetyl-CoA (R01978, EC 2.3.3.10). Catalysed by hydroxymethylglutaryl-CoA synthase: SPs1253.
- L-Valine <=> 3-Methyl-2-oxobutanoic acid. L-Valine + 2-Oxoglutarate <=> 3-Methyl-2-oxobutanoic acid + L-Glutamate (R01214, EC 2.6.1.42). Catalysed by branched-chain amino acid aminotransferase: SPs1227.
- L-Isoleucine <=> (S)-3-Methyl-2-oxopentanoic acid. L-Isoleucine + 2-Oxoglutarate <=> (S)-3-Methyl-2-oxopentanoic acid + L-Glutamate (R02199, EC 2.6.1.42). Catalysed by branched-chain amino acid aminotransferase: SPs1227.

This pathway is Valine, leucine and isoleucine degradation - Streptococcus pyogenes SSI-1 (serotype M3).
KEGG pathway sps00280
Class: Metabolism > Amino acid metabolism
